One subsystem of 1_base (AuReMe/MeneVal), a genome-scale metabolic model of an organism or community that the file does not name: 4 reactions and 8 genes.

reaction | equation | compartment | EC | gene rule | PMID
3-hydroxypropionate dehydrogenase (NADP+) | 3-oxopropanoate + NADPH + H+ -> 3-hydroxypropanoate + NADP+ | cytosol | - | c1145 | -
Carbonic acid hydro-lyase | hydrogencarbonate + H+ <-> CO2 + H2O | cytosol | - | (c0044) or (c0155) or (c1664) | -
Biotin carboxylase | a [biotin carboxyl-carrier-protein dimer]-N6-biotinyl-L-lysine + hydrogencarbonate + ATP -> phosphate + a [carboxyl-carrier protein dimer]-N6-carboxybiotinyl-L-lysine + ADP + H+ | cytosol | - | c4012 | -
Acetyl-coenzyme A carboxylase carboxyl transferase subunit beta | acetyl-CoA + a [carboxyl-carrier protein dimer]-N6-carboxybiotinyl-L-lysine -> malonyl-CoA + a [biotin carboxyl-carrier-protein dimer]-N6-biotinyl-L-lysine | cytosol | - | (c2861) or (c2864) or (c0223) or (c4012) | -

Genes: c4012, c1145, c2861, c2864, c0223, c0044, c0155, c1664

Subsystem: glyoxylate assimilation